bin_151 (msysbio/microbetag): Oxidoreduction of electron transfer metabolites
Organism: an organism or community that the file does not name
3 reactions and 6 genes.
The model file names no subsystems; reactions are grouped by the subsystem or pathway that their identifiers have in BiGG, VMH, KEGG or MetaCyc, so a group may be only a fragment of its pathway.

- Oxidized ferredoxin + Hydrogen → Reduced ferredoxin + 2 H+ in the cytosol. FNRR3, encoded by c_000000096843_3425_5146__ or c_000000096843_496_1956__.
- 4.5 H+ [cytosol] + NADH [cytosol] + Ubiquinone-8 [cytosol] → 3.5 H+ [extracellular space] + NAD+ [cytosol] + Ubiquinol-8 [cytosol]. NADH dehydrogenase (ubiquinone-8 & 3.5 protons) (EC 1.6.5.3), encoded by c_000000022726_16158_17960__ and c_000000161330_1535_3247__ and c_000000509687_1698_2216__. MetaNetX MNXR101873.
- H+ + NADPH + Succinyl-CoA ⇌ CoA + NADP+ + Succinic semialdehyde in the cytosol. Succinyl-coA reductase (NADPH) (EC 1.2.1.76), encoded by c_000000160234_298_1713__. Rhea 26450, 26451; KEGG R09280; MetaNetX MNXR104542.